Phyllobacterium_sp_MAG_01_testmultiplegenomes (TheMEMOLab/SalmonMicrobialGenomeAtlas_SMGA): Tryptophan metabolism
Organism: an organism or community that the file does not name
5 reactions and 5 genes.
The model file names no subsystems; reactions are grouped by the subsystem or pathway that their identifiers have in BiGG, VMH, KEGG or MetaCyc, so a group may be only a fragment of its pathway.

1. L tryptophan oxygen 2 3 oxidoreductase decyclizing (R_rxn00478), EC 1.13.11.11, 1.13.11.52
   O2 + L-Tryptophan → L Formylkynurenine  (cytosol)
   Genes: Phyllobacterium_sp._MAG_01__testmultiplegenomes.RAST.CDS.343

2. L Kynurenine hydrolase (R_rxn00728), EC 3.7.1.3
   H2O + L Kynurenine ⇌ H+ + L-Alanine + Anthranilate  (cytosol)
   Genes: Phyllobacterium_sp._MAG_01__testmultiplegenomes.RAST.CDS.344

3. 3 Hydroxy L kynurenine hydrolase (R_rxn01930), EC 3.7.1.3
   H2O + 3 Hydroxy L kynurenine → H+ + L-Alanine + 3 Hydroxyanthranilate  (cytosol)
   Genes: Phyllobacterium_sp._MAG_01__testmultiplegenomes.RAST.CDS.344

4. Indole 3 acetamide amidohydrolase (R_rxn02222), EC 3.5.1.4
   H2O + ind3acam → Ammonium + Indole 3 acetate  (cytosol)
   Genes: Phyllobacterium_sp._MAG_01__testmultiplegenomes.RAST.CDS.756 or Phyllobacterium_sp._MAG_01__testmultiplegenomes.RAST.CDS.4209 or Phyllobacterium_sp._MAG_01__testmultiplegenomes.RAST.CDS.356

5. R04293 (R_rxn02989)
   2 Amino 3 carboxymuconate semialdehyde → H2O + Quinolinate  (cytosol)
   Genes: unknown gene

Genes: Phyllobacterium_sp._MAG_01__testmultiplegenomes.RAST.CDS.343, Phyllobacterium_sp._MAG_01__testmultiplegenomes.RAST.CDS.344, Phyllobacterium_sp._MAG_01__testmultiplegenomes.RAST.CDS.756, Phyllobacterium_sp._MAG_01__testmultiplegenomes.RAST.CDS.4209, Phyllobacterium_sp._MAG_01__testmultiplegenomes.RAST.CDS.356